Metabolic pathways - Siniperca chuatsi (mandarin fish) (part 7 of 13)
KEGG pathway schu01100
Organism: Siniperca chuatsi (mandarin fish) (Eukaryotes > Animals > Fishes > other Teleostei)
The steps and any description are KEGG's general ones. This genome's genes are matched to them by orthology.

Further reactions
- 5-Carboxy-2-pentenoyl-CoA <=> (3S)-3-Hydroxyadipyl-CoA. 5-Carboxy-2-pentenoyl-CoA + H2O <=> (3S)-3-Hydroxyadipyl-CoA (R06942, EC 4.2.1.17). Catalysed by enoyl-CoA hydratase: echs1; enoyl-CoA hydratase / 3-hydroxyacyl-CoA dehydrogenase / 3,2-trans-enoyl-CoA isomerase: ehhadh; enoyl-CoA hydratase / long-chain 3-hydroxyacyl-CoA dehydrogenase: hadhab.
- (3S)-3-Hydroxyadipyl-CoA <=> 3-Oxoadipyl-CoA. (3S)-3-Hydroxyadipyl-CoA + NAD+ <=> 3-Oxoadipyl-CoA + NADH + H+ (R06941, EC 1.1.1.35). Catalysed by 3-hydroxyacyl-CoA dehydrogenase: hadh; enoyl-CoA hydratase / 3-hydroxyacyl-CoA dehydrogenase / 3,2-trans-enoyl-CoA isomerase: ehhadh.
- L-Galactose <=> L-Galactono-1,4-lactone. L-Galactose + NAD+ <=> L-Galactono-1,4-lactone + NADH + H+ (R07675, EC 1.1.1.122). Catalysed by D-threo-aldose 1-dehydrogenase: hsd17b14 (122869183).
- Oxaloacetate <=> L-Aspartate. L-Aspartate + 2-Oxoglutarate <=> Oxaloacetate + L-Glutamate (R00355, EC 2.6.1.1). Catalysed by aspartate aminotransferase, cytoplasmic: 122873532, got1l1, got1; aspartate aminotransferase, mitochondrial: 122876584.
- Pyruvate <=> L-Alanine. L-Alanine + 2-Oxoglutarate <=> Pyruvate + L-Glutamate (R00258, EC 2.6.1.2). Catalysed by alanine transaminase: si:ch211-217a12.1 (122866905), 122877974, 122878071, gpt (122886549), 122887394.
- L-Glutamate <=> N-Acetyl-L-glutamate. Acetyl-CoA + L-Glutamate <=> CoA + N-Acetyl-L-glutamate (R00259, EC 2.3.1.1). Catalysed by N-acetylglutamate synthase: nags (122868416).
- 7,8-Dihydroneopterin 3'-triphosphate <=> 6-Carboxy-5,6,7,8-tetrahydropterin. 7,8-Dihydroneopterin 3'-triphosphate + H2O <=> 6-Carboxy-5,6,7,8-tetrahydropterin + Acetaldehyde + Triphosphate (R09959, EC 4.1.2.50). Catalysed by 6-pyruvoyltetrahydropterin/6-carboxytetrahydropterin synthase: pts.
- Acetate <=> Acetyl-CoA. ATP + Acetate + CoA <=> AMP + Diphosphate + Acetyl-CoA (R00235, EC 6.2.1.1). Catalysed by acetyl-CoA synthetase: 122862798, acss2 (122882626), acss1 (122884360), acss2l (122887125).
- L-Gulonate <=> L-Gulono-1,4-lactone. L-Gulono-1,4-lactone + H2O <=> L-Gulonate (R02933, EC 3.1.1.17). Catalysed by gluconolactonase: rgn (122871970).
- 2-Oxo-3-hydroxy-4-phosphobutanoate <=> O-Phospho-4-hydroxy-L-threonine. O-Phospho-4-hydroxy-L-threonine + 2-Oxoglutarate <=> 2-Oxo-3-hydroxy-4-phosphobutanoate + L-Glutamate (R05085, EC 2.6.1.52). Catalysed by phosphoserine aminotransferase: psat1.
- Pyridoxine phosphate <=> Pyridoxal phosphate. Pyridoxine phosphate + Oxygen <=> Hydrogen peroxide + Pyridoxal phosphate (R00278, EC 1.4.3.5). Catalysed by pyridoxamine 5'-phosphate oxidase: pnpo (122867727).
- Thiamin monophosphate <=> Thiamine. Thiamin monophosphate + H2O <=> Thiamine + Orthophosphate (R02135, EC 3.1.3.1, 3.1.3.2). Catalysed by alkaline phosphatase: alpl, alpi.1, alpi.2, alp3; low molecular weight phosphotyrosine protein phosphatase: acp1 (122863650).
- Thiamine <=> Thiamin diphosphate. ATP + Thiamine <=> AMP + Thiamin diphosphate (R00619, EC 2.7.6.2). Catalysed by thiamine pyrophosphokinase: tpk1 (122866209).
- L-Tryptophan <=> Tryptamine. L-Tryptophan <=> Tryptamine + CO2 (R00685, EC 4.1.1.105, 4.1.1.28). Catalysed by aromatic-L-amino-acid/L-tryptophan decarboxylase: ddc.
- 2-trans,6-trans-Farnesal <=> Farnesoic acid. 2-trans,6-trans-Farnesal + NAD+ + H2O <=> Farnesoic acid + NADH + H+ (R08146, EC 1.2.1.3). Catalysed by aldehyde dehydrogenase (NAD+): aldh16a1, 122878954, 122878955, 122880938, aldh3a2b.
- L-Threonine <=> 2-Oxobutanoate. L-Threonine <=> 2-Oxobutanoate + Ammonia (R00996, EC 4.3.1.19). Catalysed by threonine dehydratase: 122884703; L-serine/L-threonine ammonia-lyase: sdsl, 122876656.
- L-Cystathionine <=> L-Cysteine. L-Cystathionine + H2O <=> L-Cysteine + Ammonia + 2-Oxobutanoate (R01001, EC 4.4.1.1). Catalysed by cystathionine gamma-lyase: 122878378.
- L-Tyrosine <=> Tyramine. L-Tyrosine <=> Tyramine + CO2 (R00736, EC 4.1.1.28). Catalysed by aromatic-L-amino-acid/L-tryptophan decarboxylase: ddc.
- Ammonia <=> L-Glutamine. ATP + L-Glutamate + Ammonia <=> ADP + Orthophosphate + L-Glutamine (R00253, EC 6.3.1.2). Catalysed by glutamine synthetase: 122865327, 122873855, glulb (122877883), 122887155.
- (2R)-3-Sulfolactate <=> 3-Sulfopyruvate. (2R)-3-Sulfolactate + NAD+ <=> 3-Sulfopyruvate + NADH + H+ (R07136, EC 1.1.1.37). Catalysed by malate dehydrogenase: 122873126, mdh1ab; malate dehydrogenase: mdh2.
- N-Acetylornithine <=> L-Ornithine. N-Acetylornithine + H2O <=> Acetate + L-Ornithine (R00669, EC 3.5.1.14). Catalysed by aminoacylase: 122861439.
- L-Aspartate <=> beta-Alanine. L-Aspartate <=> beta-Alanine + CO2 (R00489, EC 4.1.1.11, 4.1.1.15). Catalysed by glutamate decarboxylase: gad2, 122885939, 122887075, gad3; sulfinoalanine decarboxylase / aspartate 1-decarboxylase: 122881646.
- Acetoacetate <=> (R)-3-Hydroxybutanoate. (R)-3-Hydroxybutanoate + NAD+ <=> Acetoacetate + NADH + H+ (R01361, EC 1.1.1.30). Catalysed by 3-hydroxybutyrate dehydrogenase: bdh1 (122866660).
- Spermine <=> 3-Aminopropanal. Spermine + Oxygen + H2O <=> Spermidine + 3-Aminopropanal + Hydrogen peroxide (R09076, EC 1.5.3.16). Catalysed by spermine oxidase: smox (122872962).
- 3-Aminopropanal <=> beta-Alanine. 3-Aminopropanal + NAD+ + H2O <=> beta-Alanine + NADH + H+ (R00904, EC 1.2.1.3, 1.2.1.5). Catalysed by aldehyde dehydrogenase (NAD+): aldh16a1, 122878954, 122878955, 122880938, aldh3a2b; aldehyde dehydrogenase (NAD(P)+): aldh3b1 (122869264), aldh3b4 (122876482); aldehyde dehydrogenase family 9 member A1: 122877642, aldh9a1b; aldehyde dehydrogenase family 7 member A1: aldh7a1.
- dTDP-glucose <=> dTDP-4-oxo-6-deoxy-D-glucose. dTDP-glucose <=> dTDP-4-oxo-6-deoxy-D-glucose + H2O (R06513, EC 4.2.1.46). Catalysed by dTDP-glucose 4,6-dehydratase: 122872060.
- N-Acetyl-alpha-D-galactosamine 1-phosphate <=> UDP-N-acetyl-D-galactosamine. UTP + N-Acetyl-alpha-D-galactosamine 1-phosphate <=> Diphosphate + UDP-N-acetyl-D-galactosamine (R10183, EC 2.7.7.83). Catalysed by UDP-N-acetylglucosamine/UDP-N-acetylgalactosamine diphosphorylase: uap1l1, uap1.
- Glycerone <=> Glycerone phosphate. ATP + Glycerone <=> ADP + Glycerone phosphate (R01011, EC 2.7.1.29). Catalysed by triose/dihydroxyacetone kinase / FAD-AMP lyase (cyclizing): tkfc (122869688).
- (S)-Malate <=> Pyruvate + CO2. (S)-Malate + NADP+ <=> Pyruvate + CO2 + NADPH + H+ (R00216, EC 1.1.1.40). Catalysed by malate dehydrogenase (oxaloacetate-decarboxylating)(NADP+): me1 (122881186), me3 (122885399).
- Sulfate <=> Adenylyl sulfate. ATP + Sulfate <=> Diphosphate + Adenylyl sulfate (R00529, EC 2.7.7.4). Catalysed by 3'-phosphoadenosine 5'-phosphosulfate synthase: papss1 (122873452), 122884031.
- Adenylyl sulfate <=> 3'-Phosphoadenylyl sulfate. ATP + Adenylyl sulfate <=> ADP + 3'-Phosphoadenylyl sulfate (R00509, EC 2.7.1.25). Catalysed by 3'-phosphoadenosine 5'-phosphosulfate synthase: papss1, 122884031.
- 2,5-Dioxopentanoate <=> 2-Oxoglutarate. 2,5-Dioxopentanoate + NADP+ + H2O <=> 2-Oxoglutarate + NADPH + H+ (R00264, EC 1.2.1.3). Catalysed by aldehyde dehydrogenase (NAD+): aldh16a1, 122878954, 122878955, 122880938, aldh3a2b.
- Phenylpyruvate <=> L-Phenylalanine. L-Phenylalanine + 2-Oxoglutarate <=> Phenylpyruvate + L-Glutamate (R00694, EC 2.6.1.1, 2.6.1.5). Catalysed by tyrosine aminotransferase: tat; aspartate aminotransferase, cytoplasmic: 122873532, got1l1, got1; aspartate aminotransferase, mitochondrial: 122876584.
- L-Glutamate 5-semialdehyde <=> L-Glutamate. L-Glutamate 5-semialdehyde + NADP+ + H2O <=> L-Glutamate + NADPH + H+ (R13148, EC 1.2.1.88). Catalysed by 1-pyrroline-5-carboxylate dehydrogenase: 122886265, 122886373.
- 3-Deoxy-D-glycero-D-galacto-non-2-ulopyranosonate <=> CMP-3-deoxy-D-glycero-D-galacto-non-2-ulopyranosonate. CTP + 3-Deoxy-D-glycero-D-galacto-non-2-ulopyranosonate <=> Diphosphate + CMP-3-deoxy-D-glycero-D-galacto-non-2-ulopyranosonate (R11441, EC 2.7.7.92). Catalysed by N-acylneuraminate/3-deoxy-D-glycero-D-galacto-nononate cytidylyltransferase: cmasa.
- UDP-glucuronate <=> UDP-D-xylose. UDP-glucuronate <=> UDP-D-xylose + CO2 (R01384, EC 4.1.1.35). Catalysed by UDP-glucuronate decarboxylase: uxs1 (122885120).
- N-Acetyl-D-glucosamine <=> N-Acetyl-D-glucosamine 6-phosphate. ATP + N-Acetyl-D-glucosamine <=> ADP + N-Acetyl-D-glucosamine 6-phosphate (R01201, EC 2.7.1.59). Catalysed by N-acetylglucosamine kinase: nagk (122869677).
- L-Ornithine <=> Putrescine. L-Ornithine <=> Putrescine + CO2 (R00670, EC 4.1.1.17). Catalysed by ornithine decarboxylase: odc1 (122861469).
- Lc3Cer <=> Paragloboside. UDP-D-galactose + Lc3Cer <=> UDP + Paragloboside (R05977, EC 2.4.1.275, 2.4.1.-). Catalysed by beta-1,4-galactosyltransferase 1: 122866691, b4galt1l; beta-1,4-galactosyltransferase 2: b4galt2; beta-1,4-galactosyltransferase 3: si:dkey-199f5.8, b4galt3; beta-1,4-galactosyltransferase 4: b4galt4 (122887908).
- Hexadecanoic acid <=> Palmitoyl-CoA. ATP + Hexadecanoic acid + CoA <=> AMP + Palmitoyl-CoA + Diphosphate (R01280, EC 6.2.1.3). Catalysed by long-chain-fatty-acid---CoA ligase: acsl5 (122867651), acsl1a (122872971), acsl2 (122876961), acsl3a (122879161), acsl4a (122880698), 122880792, 122886804, acsl6 (122887996); long-chain-fatty-acid---CoA ligase: acsbg1 (122874324), 122875834, acsbg2 (122877773).
- Ubiquinone + NADH + H+ => Ubiquinol + NAD+. Ubiquinone + NADH + H+ + 4 H+ <=> Ubiquinol + NAD+ + 4 H+ (R11945, EC 7.1.1.2). Catalysed by NADH-ubiquinone oxidoreductase chain 1: ND1 (10965121); NADH-ubiquinone oxidoreductase chain 2: ND2 (10965120); NADH-ubiquinone oxidoreductase chain 3: ND3 (10965122); NADH-ubiquinone oxidoreductase chain 4: ND4 (10965119); NADH-ubiquinone oxidoreductase chain 4L: ND4L (10965117); NADH-ubiquinone oxidoreductase chain 5: ND5 (10965118); NADH-ubiquinone oxidoreductase chain 6: ND6 (10965110); NADH dehydrogenase (ubiquinone) Fe-S protein 1: 122871870; NADH dehydrogenase (ubiquinone) Fe-S protein 2: ndufs2 (122869795); NADH dehydrogenase (ubiquinone) Fe-S protein 3: ndufs3 (122861933); NADH dehydrogenase (ubiquinone) Fe-S protein 7: ndufs7 (122878138); NADH dehydrogenase (ubiquinone) Fe-S protein 8: ndufs8a (122871267), ndufs8b (122880303); NADH dehydrogenase (ubiquinone) flavoprotein 1: ndufv1 (122864895), 122881529; NADH dehydrogenase (ubiquinone) flavoprotein 2: ndufv2 (122887363).
- Ubiquinone + Succinate <=> Ubiquinol + Fumarate (R13223, EC 1.3.5.1). Catalysed by succinate dehydrogenase (ubiquinone) flavoprotein subunit: sdha; succinate dehydrogenase (ubiquinone) iron-sulfur subunit: 122882798, sdhb.
- D-Ribose 5-phosphate <=> 5-Phospho-alpha-D-ribose 1-diphosphate. ATP + D-Ribose 5-phosphate <=> AMP + 5-Phospho-alpha-D-ribose 1-diphosphate (R01049, EC 2.7.6.1). Catalysed by ribose-phosphate pyrophosphokinase: 122872078, prps1b (122880444).
- (Glc)3 (GlcNAc)2 (Man)9 (PP-Dol)1 + Protein asparagine <=> Dolichyl diphosphate + (Glc)3 (GlcNAc)2 (Man)9 (Asn)1. Protein asparagine + G00008 <=> Dolichyl diphosphate + G00009 (R05976, EC 2.4.99.18). Catalysed by dolichyl-diphosphooligosaccharide---protein glycosyltransferase subunit 4: ost4 (122862754); dolichyl-diphosphooligosaccharide---protein glycosyltransferase: 122864804, stt3a (122888615); dolichyl-diphosphooligosaccharide---protein glycosyltransferase subunit 1 (ribophorin I): rpn1 (122865431); dolichyl-diphosphooligosaccharide---protein glycosyltransferase subunit 2 (ribophorin II): rpn2 (122888018); dolichyl-diphosphooligosaccharide---protein glycosyltransferase subunit DAD1/OST2: dad1 (122886802); dolichyl-diphosphooligosaccharide---protein glycosyltransferase subunit DDOST/WBP1: ddost (122883559).
- ADP + Orthophosphate <=> ATP + H2O. ATP + H2O <=> ADP + Orthophosphate (R00086, EC 3.6.1.15, 3.6.1.5, 3.6.1.-). Catalysed by adenosinetriphosphatase: entpd2b (122865326), 122876073; apyrase: entpd1 (122867645), entpd3 (122881518); nucleoside-triphosphatase: ntpcr (122884660).
- Malonyl-[acyl-carrier protein] + Hexadecanoyl-[acp] <=> 3-Oxostearoyl-[acp]. Hexadecanoyl-[acp] + Malonyl-[acyl-carrier protein] <=> 3-Oxostearoyl-[acp] + Acyl-carrier protein + CO2 (R07762, EC 2.3.1.179). Catalysed by 3-oxoacyl-[acyl-carrier-protein] synthase II: oxsm.
- Octanoyl-[acp] <=> Octanoic acid. Octanoyl-[acp] + H2O <=> Acyl-carrier protein + Octanoic acid (R08157, EC 3.1.2.21). Catalysed by medium-chain acyl-[acyl-carrier-protein] hydrolase: olah.
- Decanoyl-[acp] <=> Decanoic acid. Decanoyl-[acp] + H2O <=> Acyl-carrier protein + Decanoic acid (R08158, EC 3.1.2.21). Catalysed by medium-chain acyl-[acyl-carrier-protein] hydrolase: olah.
- Tetradecanoyl-[acp] <=> Tetradecanoic acid. Tetradecanoyl-[acp] + H2O <=> Acyl-carrier protein + Tetradecanoic acid (R08159, EC 3.1.2.14). Catalysed by fatty acid synthase, animal type: fasn.
- Hexadecanoyl-[acp] <=> Hexadecanoic acid. Hexadecanoyl-[acp] + H2O <=> Acyl-carrier protein + Hexadecanoic acid (R01706, EC 2.3.1.85). Catalysed by fatty acid synthase, animal type: fasn.
- Hexadecanoic acid <=> Palmitoyl-CoA. Palmitoyl-CoA + H2O <=> CoA + Hexadecanoic acid (R01274, EC 3.1.2.2, 3.1.2.22). Catalysed by acyl-coenzyme A thioesterase 1/2/4: acot20 (122863315); palmitoyl-protein thioesterase: ppt2b (122863863), ppt1 (122865036), 122881729; acyl-coenzyme A thioesterase 7: acot7 (122882766).
- Palmitoyl-CoA + Retinol <=> CoA + Retinyl palmitate (R02367, EC 2.3.1.76). Catalysed by diacylglycerol O-acyltransferase 1: dgat1a, 122875293, dgat1b.
- Links Retinyl palmitate and Hexadecanoic acid + Retinol. Retinyl palmitate + H2O <=> Retinol + Hexadecanoic acid (R02368, EC 3.1.1.-). Catalysed by patatin-like phospholipase domain-containing protein 4: pnpla4 (122872457).
- Retinol <=> Retinal. Retinol + NAD+ <=> Retinal + NADH + H+ (R02124, EC 1.1.1.1, 1.1.1.105). Catalysed by S-(hydroxymethyl)glutathione dehydrogenase / alcohol dehydrogenase: 122861390, 122861391, 122879940, 122879941; all-trans-retinol dehydrogenase (NAD+): sdr16c5a (122886657); dehydrogenase/reductase SDR family member 7C: dhrs7cb (122868164), 122869232.
- Retinal <=> beta-Carotene. beta-Carotene + Oxygen <=> 2 Retinal (R00032, EC 1.13.11.63). Catalysed by beta-carotene 15,15'-dioxygenase: bco1 (122866680), bco1l (122871934).
- Retinal <=> Retinoate. Retinal + NAD+ + H2O <=> Retinoate + NADH + H+ (R02123, EC 1.2.1.36). Catalysed by retinal dehydrogenase: aldh1a3 (122873145), 122876634, aldh1a2 (122877059).
- Retinoate <=> all-trans-4-Hydroxyretinoic acid. Retinoate + [Reduced NADPH---hemoprotein reductase] + Oxygen <=> all-trans-4-Hydroxyretinoic acid + [Oxidized NADPH---hemoprotein reductase] + H2O (R08392, EC 1.14.14.-). Catalysed by cytochrome P450 family 26 subfamily A: cyp26a1 (122867501); cytochrome P450 family 26 subfamily B: cyp26b1 (122869690); cytochrome P450 family 26 subfamily C: cyp26c1 (122884724).
- Retinal <=> Retinoate. Retinal + Oxygen + H2O <=> Retinoate + Hydrogen peroxide (R02125, EC 1.2.3.1). Catalysed by aldehyde oxidase: aox6 (122872407).
- Links Retinol and Retinyl ester. Acyl-CoA + Retinol <=> CoA + Retinyl ester (R02366, EC 2.3.1.76). Catalysed by diacylglycerol O-acyltransferase 1: dgat1a, 122875293, dgat1b.
- Links Retinyl ester and 11-cis-Retinol. Retinyl ester + H2O <=> 11-cis-Retinol + Fatty acid (R08388, EC 3.1.1.64). Catalysed by retinoid isomerohydrolase / lutein isomerase: 122877807, rpe65a (122887382).
- 11-cis-Retinol <=> 11-cis-Retinyl palmitate. Palmitoyl-CoA + 11-cis-Retinol <=> CoA + 11-cis-Retinyl palmitate (R08381, EC 2.3.1.76). Catalysed by diacylglycerol O-acyltransferase 1: dgat1a, 122875293, dgat1b.
- 11-cis-Retinol <=> 11-cis-Retinyl palmitate. Palmitoylphosphatidylcholine + 11-cis-Retinol <=> 11-cis-Retinyl palmitate + 2-Acyl-sn-glycero-3-phosphocholine (R08389, EC 2.3.1.135). Catalysed by phosphatidylcholine-retinol O-acyltransferase: 122870273, lratb.2 (122870278), lrata (122873306), si:dkey-30k22.5 (122873307).
- Retinol <=> Retinal. Retinol + NADP+ <=> Retinal + NADPH + H+ (R08379, EC 1.1.1.300, 1.1.1.-). Catalysed by short-chain dehydrogenase/reductase 3: dhrs3b (122862746); dehydrogenase/reductase SDR family member 4: dhrs4 (122869957); retinol dehydrogenase 8: zmp:0000001048 (122868737), rdh8a (122869155), 122873187, zgc:109982 (122877289); retinol dehydrogenase 10: rdh20 (122866698), rdh10a (122867023), 122888671; retinol dehydrogenase 12: rdh12 (122862169), si:dkey-73n8.3 (122866206), zgc:112332 (122866208), rdh12l (122866225), 122874368, crdhl (122881063); retinol dehydrogenase 13: 122867315.
- Links Retinol and Retinyl ester. Phosphatidylcholine + Retinol <=> 2-Acyl-sn-glycero-3-phosphocholine + Retinyl ester (R08387, EC 2.3.1.135). Catalysed by phosphatidylcholine-retinol O-acyltransferase: 122870273, lratb.2, lrata, si:dkey-30k22.5.
- CoA <=> Acyl-carrier protein. CoA + Apo-[acyl-carrier protein] <=> Adenosine 3',5'-bisphosphate + Acyl-carrier protein (R01625, EC 2.7.8.-). Catalysed by 4'-phosphopantetheinyl transferase: aasdhppt (122879455).
- Pantetheine 4'-phosphate <=> Dephospho-CoA. Dephospho-CoA + H2O <=> Pantetheine 4'-phosphate + AMP (R03036, EC 3.6.1.9). Catalysed by ectonucleotide pyrophosphatase/phosphodiesterase family member 1/3: enpp1 (122863482), 122864476.
- Acetyl-CoA <=> Malonyl-CoA. Malonyl-CoA <=> Acetyl-CoA + CO2 (R00233, EC 4.1.1.9). Catalysed by malonyl-CoA decarboxylase: mlycd (122874525).
- Malonyl-CoA <=> Very-long-chain 3-oxoacyl-CoA. Very-long-chain acyl-CoA + Malonyl-CoA <=> Very-long-chain 3-oxoacyl-CoA + CO2 + CoA (R10825, EC 2.3.1.199). Catalysed by elongation of very long chain fatty acids protein 5: elovl5 (122884429); elongation of very long chain fatty acids protein 1: elovl1b (122877482), elovl1a (122886364); elongation of very long chain fatty acids protein 4: 122862867, elovl8b (122878084), elovl4a (122880983), elovl8a (122886461); elongation of very long chain fatty acids protein 7: elovl7a (122876833).
- Acetoacetyl-CoA <=> Acetoacetate. Succinyl-CoA + Acetoacetate <=> Succinate + Acetoacetyl-CoA (R00410, EC 2.8.3.5). Catalysed by 3-oxoacid CoA-transferase: oxct1a (122876137).
- Acetoacetyl-CoA <=> Acetoacetate. ATP + Acetoacetate + CoA <=> AMP + Diphosphate + Acetoacetyl-CoA (R01357, EC 6.2.1.16). Catalysed by acetoacetyl-CoA synthetase: aacs (122875794).
- Cholesterol <=> Cholesterol sulfate. Cholesterol + 3'-Phosphoadenylyl sulfate <=> Cholesterol sulfate + Adenosine 3',5'-bisphosphate (R08977, EC 2.8.2.2). Catalysed by alcohol sulfotransferase: sult2st2 (122867796), sult2st3 (122881007).
- Cholesterol <=> 7-Dehydrocholesterol. Cholesterol + Oxygen + NADH + H+ <=> 7-Dehydrocholesterol + NAD+ + 2 H2O (R11007, EC 1.14.19.21). Catalysed by cholesterol 7-desaturase: zgc:92275 (122865580).
- Cholesterol <=> 7-Dehydrocholesterol. Cholesterol + Oxygen + NADPH + H+ <=> 7-Dehydrocholesterol + NADP+ + 2 H2O (R11008, EC 1.14.19.21). Catalysed by cholesterol 7-desaturase: zgc:92275.
- Episterol <=> 5,7,24(28)-Ergostatrienol. Episterol + 2 Ferrocytochrome b5 + Oxygen + 2 H+ <=> 5,7,24(28)-Ergostatrienol + 2 Ferricytochrome b5 + 2 H2O (R07505). Catalysed by Delta7-sterol 5-desaturase: 122874337, sc5d.
- 24-Methylenecholesterol <=> 24-epi-Campesterol. 24-Methylenecholesterol + NADPH + H+ <=> 24-epi-Campesterol + NADP+ (R11096, EC 1.3.1.-). Catalysed by Delta24-sterol reductase: dhcr24.
- Carnosine <=> beta-Alanyl-N(pi)-methyl-L-histidine. S-Adenosyl-L-methionine + Carnosine <=> S-Adenosyl-L-homocysteine + beta-Alanyl-N(pi)-methyl-L-histidine (R02144, EC 2.1.1.22). Catalysed by carnosine N-methyltransferase: carnmt1 (122876626).
- beta-Alanine <=> Carnosine. Carnosine + H2O <=> beta-Alanine + L-Histidine (R01166, EC 3.4.13.18). Catalysed by cytosolic nonspecific dipeptidase: cndp2 (122864926).
- 3-Oxopropanoate <=> beta-Alanine. beta-Alanine + 2-Oxoglutarate <=> 3-Oxopropanoate + L-Glutamate (R00908, EC 2.6.1.19). Catalysed by 4-aminobutyrate aminotransferase / (S)-3-amino-2-methylpropionate transaminase: abat.
- Propanoyl-CoA <=> (S)-Methylmalonyl-CoA. (S)-Methylmalonyl-CoA <=> Propanoyl-CoA + CO2 (R00923, EC 4.1.1.-). Catalysed by ethylmalonyl-CoA/methylmalonyl-CoA decarboxylase: echdc1 (122881052).
- Methylmalonate <=> (R)-Methylmalonyl-CoA. Methylmalonate + CoA + ATP <=> (R)-Methylmalonyl-CoA + AMP + Diphosphate (R03383, EC 6.2.1.-). Catalysed by malonyl-CoA/methylmalonyl-CoA synthetase: acsf3 (122880593).
- Propanoyl-CoA <=> 2-Methylacetoacetyl-CoA. Propanoyl-CoA + Acetyl-CoA <=> CoA + 2-Methylacetoacetyl-CoA (R00927, EC 2.3.1.16). Catalysed by acetyl-CoA acyltransferase 2: acaa2; acetyl-CoA acyltransferase: hadhb; acetyl-CoA acyltransferase 1: acaa1.
- Propanoyl-CoA <=> Enzyme N6-(S-propyldihydrolipoyl)lysine. Propanoyl-CoA + Enzyme N6-(dihydrolipoyl)lysine <=> CoA + Enzyme N6-(S-propyldihydrolipoyl)lysine (R10998, EC 2.3.1.168). Catalysed by 2-oxoisovalerate dehydrogenase E2 component (dihydrolipoyl transacylase): dbt.
- 2,5-Dichloro-4-oxohex-2-enedioate <=> 2,5-Dichloro-carboxymethylenebut-2-en-4-olide. 2,5-Dichloro-carboxymethylenebut-2-en-4-olide + H2O <=> 2,5-Dichloro-4-oxohex-2-enedioate (R06835, EC 3.1.1.45). Catalysed by carboxymethylenebutenolidase: cmbl (122866856).
- L-Glutamate <=> L-Glutamine. L-Glutamine + H2O <=> L-Glutamate + Ammonia (R00256, EC 3.5.1.2, 6.3.5.5). Catalysed by glutaminase: 122872335, glsl (122874404), gls2a (122883083), glsb (122885812), gls2b (122887039); carbamoyl-phosphate synthase / aspartate carbamoyltransferase / dihydroorotase: cad.
- 2-Oxoglutaramate <=> 2-Oxoglutarate. 2-Oxoglutaramate + H2O <=> 2-Oxoglutarate + Ammonia (R00269, EC 3.5.1.3). Catalysed by omega-amidase: nit2 (122877327).
- L-Glutamate <=> (S)-1-Pyrroline-5-carboxylate. (S)-1-Pyrroline-5-carboxylate + NAD+ + 2 H2O <=> L-Glutamate + NADH + H+ (R00707, EC 1.2.1.88). Catalysed by 1-pyrroline-5-carboxylate dehydrogenase: 122886265, 122886373.
- 2-Oxoglutarate <=> L-Glutamate. L-Glutamate + NAD+ + H2O <=> 2-Oxoglutarate + Ammonia + NADH + H+ (R00243, EC 1.4.1.3). Catalysed by glutamate dehydrogenase (NAD(P)+): glud1b, 122884256.
- Glycine + 2-Oxoglutarate <=> Glyoxylate + L-Glutamate. Glycine + H2O + Oxygen <=> Glyoxylate + Ammonia + Hydrogen peroxide (R00366, EC 1.4.3.3). Catalysed by D-amino-acid oxidase: 122876127.
- Glyoxylate <=> Glycolate. Glycolate + NADP+ <=> Glyoxylate + NADPH + H+ (R00465, EC 1.1.1.79). Catalysed by glyoxylate/hydroxypyruvate reductase: grhprb, grhpra.
- Glyoxylate <=> (4R)-4-Hydroxy-2-oxoglutarate. (4R)-4-Hydroxy-2-oxoglutarate <=> Pyruvate + Glyoxylate (R00471, EC 4.1.3.16). Catalysed by 4-hydroxy-2-oxoglutarate aldolase: hoga1 (122873536).
- (4R)-4-Hydroxy-2-oxoglutarate <=> L-erythro-4-Hydroxyglutamate. L-erythro-4-Hydroxyglutamate + 2-Oxoglutarate <=> (4R)-4-Hydroxy-2-oxoglutarate + L-Glutamate (R05052, EC 2.6.1.1). Catalysed by aspartate aminotransferase, cytoplasmic: 122873532, got1l1, got1; aspartate aminotransferase, mitochondrial: 122876584.
- L-erythro-4-Hydroxyglutamate <=> L-1-Pyrroline-3-hydroxy-5-carboxylate. L-1-Pyrroline-3-hydroxy-5-carboxylate + NAD+ + 2 H2O <=> L-erythro-4-Hydroxyglutamate + NADH + H+ (R04444, EC 1.2.1.88). Catalysed by 1-pyrroline-5-carboxylate dehydrogenase: 122886265, 122886373.
- L-erythro-4-Hydroxyglutamate <=> L-1-Pyrroline-3-hydroxy-5-carboxylate. L-1-Pyrroline-3-hydroxy-5-carboxylate + NADP+ + 2 H2O <=> L-erythro-4-Hydroxyglutamate + NADPH + H+ (R04445, EC 1.2.1.88). Catalysed by 1-pyrroline-5-carboxylate dehydrogenase: 122886265, 122886373.
- L-erythro-4-Hydroxyglutamate <=> L-4-Hydroxyglutamate semialdehyde. L-erythro-4-Hydroxyglutamate + NADH + H+ <=> L-4-Hydroxyglutamate semialdehyde + NAD+ + H2O (R05051, EC 1.2.1.88). Catalysed by 1-pyrroline-5-carboxylate dehydrogenase: 122886265, 122886373.
- L-Serine + Glyoxylate <=> Glycine + Hydroxypyruvate. L-Serine + Pyruvate <=> Hydroxypyruvate + L-Alanine (R00585, EC 2.6.1.51). Catalysed by alanine-glyoxylate transaminase / serine-glyoxylate transaminase / serine-pyruvate transaminase: agxta, agxtb.
- Pyridoxine <=> Pyridoxine phosphate. Pyridoxine + Orthophosphate <=> Pyridoxine phosphate + H2O (R01911, EC 3.1.3.74). Catalysed by pyridoxal phosphatase: 122876939; pyridoxal phosphate phosphatase PHOSPHO2: phospho2 (122876681).
- Hydroxypyruvate <=> 2-Hydroxy-3-oxopropanoate (R01394, EC 5.3.1.22). Catalysed by hydroxypyruvate isomerase: hyi (122877804).
- Glycine <=> L-2-Amino-3-oxobutanoic acid. Acetyl-CoA + Glycine <=> CoA + L-2-Amino-3-oxobutanoic acid (R00371, EC 2.3.1.29). Catalysed by glycine C-acetyltransferase: gcat (122869425).
- Glycine <=> L-Threonine. L-Threonine <=> Glycine + Acetaldehyde (R00751, EC 4.1.2.48). Catalysed by threonine aldolase: tha1 (122867277).
- L-Threonine <=> L-2-Amino-3-oxobutanoic acid. L-Threonine + NAD+ <=> L-2-Amino-3-oxobutanoic acid + NADH + H+ (R01465, EC 1.1.1.103). Catalysed by threonine 3-dehydrogenase: tdh2 (122862435), tdh (122862960), 122872362.
- L-Aspartate <=> N-Acetyl-L-aspartate. Acetyl-CoA + L-Aspartate <=> CoA + N-Acetyl-L-aspartate (R00487, EC 2.3.1.17). Catalysed by aspartate N-acetyltransferase: aspnat (122870017), 122873486.
- L-Aspartate <=> N-Acetyl-L-aspartate. N-Acetyl-L-aspartate + H2O <=> Acetate + L-Aspartate (R00488, EC 3.5.1.15). Catalysed by aspartoacylase: aspa (122888139).
- D-Aspartate <=> Oxaloacetate. D-Aspartate + H2O + Oxygen <=> Oxaloacetate + Ammonia + Hydrogen peroxide (R00359, EC 1.4.3.1). Catalysed by D-aspartate oxidase: ddo (122862292).
- Acetate <=> Acetyl adenylate. ATP + Acetate <=> Diphosphate + Acetyl adenylate (R00316, EC 6.2.1.1). Catalysed by acetyl-CoA synthetase: 122862798, acss2, acss1, acss2l.
- Acetyl adenylate <=> Acetyl-CoA. Acetyl adenylate + CoA <=> AMP + Acetyl-CoA (R00236, EC 6.2.1.1). Catalysed by acetyl-CoA synthetase: 122862798, acss2, acss1, acss2l.
- Acetaldehyde <=> Acetate. Acetaldehyde + NAD+ + H2O <=> Acetate + NADH + H+ (R00710, EC 1.2.1.3). Catalysed by aldehyde dehydrogenase (NAD+): aldh16a1, 122878954, 122878955, 122880938, aldh3a2b; aldehyde dehydrogenase family 9 member A1: 122877642, aldh9a1b; aldehyde dehydrogenase family 7 member A1: aldh7a1.
- Acetaldehyde <=> Acetate. Acetaldehyde + NADP+ + H2O <=> Acetate + NADPH + H+ (R00711, EC 1.2.1.5). Catalysed by aldehyde dehydrogenase (NAD(P)+): aldh3b1, aldh3b4.
- Pyruvate <=> (R)-Lactate. (R)-Lactate + 2 Ferricytochrome c <=> Pyruvate + 2 Ferrocytochrome c + 2 H+ (R00197, EC 1.1.2.4). Catalysed by D-lactate dehydrogenase (cytochrome): ldhd (122874316).
- Acetyl phosphate <=> Acetate. Acetyl phosphate + H2O <=> Acetate + Orthophosphate (R00317, EC 3.6.1.7). Catalysed by acylphosphatase: acyp1 (122862307), 122873330.
- Pyruvate <=> Acetyl-CoA. Pyruvate + CoA + NAD+ <=> Acetyl-CoA + CO2 + NADH + H+ (R00209, EC 1.2.1.104). Catalysed by pyruvate dehydrogenase E1 component subunit alpha: pdha1b (122866394), pdha1a (122887918); pyruvate dehydrogenase E1 component subunit beta: pdhb (122882864); dihydrolipoyl dehydrogenase: dldh; pyruvate dehydrogenase E2 component (dihydrolipoyllysine-residue acetyltransferase): dlat (122887869).
- Pyruvate <=> (S)-Lactate. (S)-Lactate + NAD+ <=> Pyruvate + NADH + H+ (R00703, EC 1.1.1.27). Catalysed by L-lactate dehydrogenase: ldhba (122871188), ldhbb (122874753), ldha (122875108).
- Pyruvate <=> L-Cysteine. L-Cysteine + H2O <=> Hydrogen sulfide + Pyruvate + Ammonia (R00782, EC 4.4.1.1, 4.4.1.13). Catalysed by kynurenine---oxoglutarate transaminase / cysteine-S-conjugate beta-lyase / glutamine---phenylpyruvate transaminase: kyat1, 122877274; cystathionine gamma-lyase: 122878378.
- L-Cystine <=> Thiocysteine. L-Cystine + H2O <=> Pyruvate + Ammonia + Thiocysteine (R02408, EC 4.4.1.1, 4.4.1.13). Catalysed by kynurenine---oxoglutarate transaminase / cysteine-S-conjugate beta-lyase / glutamine---phenylpyruvate transaminase: kyat1, 122877274; cystathionine gamma-lyase: 122878378.
- L-Cysteate <=> 3-Sulfopyruvate. L-Cysteate + 2-Oxoglutarate <=> 3-Sulfopyruvate + L-Glutamate (R02433, EC 2.6.1.1). Catalysed by aspartate aminotransferase, cytoplasmic: 122873532, got1l1, got1; aspartate aminotransferase, mitochondrial: 122876584.
- Pyruvate <=> Mercaptopyruvate. Mercaptopyruvate + Thioredoxin <=> Hydrogen sulfide + Pyruvate + Thioredoxin disulfide (R03105, EC 2.8.1.2). Catalysed by thiosulfate/3-mercaptopyruvate sulfurtransferase: mpst (122871618).
- Mercaptopyruvate <=> L-Cysteine. L-Cysteine + 2-Oxoglutarate <=> Mercaptopyruvate + L-Glutamate (R00895, EC 2.6.1.3). Catalysed by cysteine transaminase: zgc:110843 (122879824).
- 3-Sulfinylpyruvate <=> 3-Sulfino-L-alanine. 3-Sulfino-L-alanine + 2-Oxoglutarate <=> 3-Sulfinylpyruvate + L-Glutamate (R02619, EC 2.6.1.1). Catalysed by aspartate aminotransferase, cytoplasmic: 122873532, got1l1, got1; aspartate aminotransferase, mitochondrial: 122876584.
- 3-Sulfino-L-alanine <=> L-Cysteine. L-Cysteine + Oxygen <=> 3-Sulfino-L-alanine (R00893, EC 1.13.11.20). Catalysed by cysteine dioxygenase: cdo1 (122876932).
- L-Cysteine + [Enzyme]-cysteine <=> [Enzyme]-S-sulfanylcysteine. [Enzyme]-cysteine + L-Cysteine <=> [Enzyme]-S-sulfanylcysteine + L-Alanine (R07460, EC 2.8.1.7). Catalysed by cysteine desulfurase: nfs1 (122862852).
- 3-Sulfino-L-alanine <=> Hypotaurine. 3-Sulfino-L-alanine <=> Hypotaurine + CO2 (R02466, EC 4.1.1.15, 4.1.1.29). Catalysed by glutamate decarboxylase: gad2, 122885939, 122887075, gad3; sulfinoalanine decarboxylase / aspartate 1-decarboxylase: 122881646.
